One subsystem of MCF7_ecModel_deletions_AcCoA (SysBioChalmers/EnzymeConstrained_humanModels), a genome-scale metabolic model of Homo sapiens: 383 reactions.

Boundary reactions, extracellular, closed by default: VLDL; chylomicron remnant; VLDL remnant; HDL remnant; LDL remnant; propanoate; butyrate; NEFA blood pool in; linoleate; linolenate; VLDL; chylomicron remnant; VLDL remnant; HDL remnant; LDL remnant; cysteine; NH3; zinc; ethanolamine; glycerol; acetate; ornithine; 4-aminobutyrate; dopamine; noradrenaline; 5-hydroxy-L-tryptophan; adrenaline; D-alanine; ethanol; 5-formyl-THF; PNP; lactose; thiamin-P; thiamin-PPP; heme; biotin; biocytin; keratan sulfate I; keratan sulfate I, degradation product 1; hyaluronate; hyaluronan biosynthesis, precursor 1; de-Fuc form of PA6; PA6; estradiol-17beta 3-glucuronide; acetoacetate; pyruvate; (R)-3-hydroxybutanoate; L-lactate; D-lactate; mannose; fructose; galactose; chloride; alpha-tocotrienol; gamma-tocopherol; gamma-tocotrienol; ITP; dITP; ascorbate; homoserine; lepidimoide; oxalate; chitin-component; lipoic acid; glucosamine; citrulline; 10-formyl-THF; 10-formyl-THF-glu(5); 10-formyl-THF-glu(6); 10-formyl-THF-glu(7); 2-hydroxybutyrate; cGMP; 5alpha-dihydrotestosterone-glucuronide; pentaglutamyl-folate(DHF); 5-methyl-THF; pentaglutamyl-folate(THF); hexaglutamyl-folate(DHF); hexaglutamyl-folate(THF); heptaglutamyl-folate(DHF); heptaglutamyl-folate(THF); acetone; adenine; adenosine; ADP; AKG; beta-alanine; AMP; androsterone-glucuronide; aquacob(III)alamin; bilirubin-bisglucuronoside; bilirubin-monoglucuronoside; bilirubin; cAMP; cys-gly; cholate; glycocholate; taurocholate; glycochenodeoxycholate; taurochenodeoxycholate; citrate; CMP; L-carnitine; cytidine; deoxycytidine; deoxyadenosine; deoxyguanosine; dehydroascorbic acid; dihydrofolate; deoxyinosine; deoxyuridine; estrone-glucuronide; formate; 6-deoxy-L-galactose; (5-L-glutamyl)-L-amino acid; GDP; GMP; GQ1b; guanosine; GSSG; GSH; GTP; guanine; H2O2; hypoxanthine; IDP; IMP; inosine; leukotriene A4; leukotriene C4; LTD4; maltose; methanol; O2-; hydroxide; prostaglandin E1; prostaglandin E2; prostaglandin F2alpha; pyridoxamine; retinoate; D-serine; succinate; sucrose; D-tagatose; THF; thymine; thymidine; thyroxine; trehalose; triiodothyronine; testosterone glucuronide.
Boundary reactions, extracellular, closed by default: UDP; UMP; uracil; uridine; UTP; galactosylglycerol; XTP; ADP-glucose; D-ribulose; 4-nitrophenyl-phosphate; 5-L-gamma-glutamyl; D-glucitol; xanthurenate; propanoate; butyrate; NEFA blood pool in; cysteine; NH3; zinc; ethanolamine; glycerol; acetate; ornithine; 4-aminobutyrate; dopamine; noradrenaline; 5-hydroxy-L-tryptophan; adrenaline; D-alanine; ethanol; 5-formyl-THF; PNP; lactose; thiamin-P; thiamin-PPP; heme; biotin; biocytin; keratan sulfate I; keratan sulfate I, degradation product 1; hyaluronate; hyaluronan biosynthesis, precursor 1; de-Fuc form of PA6; PA6; estradiol-17beta 3-glucuronide; acetoacetate; pyruvate; (R)-3-hydroxybutanoate; L-lactate; D-lactate; mannose; fructose; galactose; chloride; alpha-tocotrienol; gamma-tocopherol; gamma-tocotrienol; ITP; dITP; ascorbate; homoserine; lepidimoide; oxalate; chitin-component; lipoic acid; glucosamine; citrulline; 10-formyl-THF; 10-formyl-THF-glu(5); 10-formyl-THF-glu(6); 10-formyl-THF-glu(7); 2-hydroxybutyrate; cGMP; 5alpha-dihydrotestosterone-glucuronide; pentaglutamyl-folate(DHF); 5-methyl-THF; pentaglutamyl-folate(THF); hexaglutamyl-folate(DHF); hexaglutamyl-folate(THF); heptaglutamyl-folate(DHF); heptaglutamyl-folate(THF); acetone; adenine; adenosine; ADP; AKG; beta-alanine; AMP; androsterone-glucuronide; aquacob(III)alamin; bilirubin-bisglucuronoside; bilirubin-monoglucuronoside; bilirubin; cAMP; cys-gly; cholate; glycocholate; taurocholate; glycochenodeoxycholate; taurochenodeoxycholate; citrate; CMP; L-carnitine; cytidine; deoxycytidine; deoxyadenosine; deoxyguanosine; dehydroascorbic acid; dihydrofolate; deoxyinosine; deoxyuridine; estrone-glucuronide; formate; 6-deoxy-L-galactose; (5-L-glutamyl)-L-amino acid; GDP; GMP; GQ1b; guanosine; GSSG; GSH; GTP; guanine; H2O2; hypoxanthine; IDP; IMP; inosine; leukotriene A4; leukotriene C4; LTD4; maltose; methanol; O2-; hydroxide; prostaglandin E1; prostaglandin E2; prostaglandin F2alpha; pyridoxamine; retinoate; D-serine; succinate; sucrose; D-tagatose; THF; thymine; thymidine; thyroxine; trehalose; triiodothyronine.
Boundary reactions, extracellular, closed by default: testosterone glucuronide; UDP; UMP; uracil; uridine; UTP; galactosylglycerol; XTP; ADP-glucose; D-ribulose; 4-nitrophenyl-phosphate; 5-L-gamma-glutamyl; D-glucitol; xanthurenate.
Boundary reactions, extracellular, enters the system: glucose; histidine; isoleucine; leucine; lysine; methionine; phenylalanine; threonine; tryptophan; valine; H2O; O2; alanine; asparagine; glutamine; tyrosine; arginine; glycine; proline; serine; aspartate; glutamate; Pi; sulfate; Fe2+; Na+; HCO3-; H+; K+; choline; Fe3+; riboflavin; pantothenate; folate; thiamin; cholesterol; inositol; cystine.
Boundary reactions, extracellular, leaves the system: CO2; glucose; H2O; alanine; asparagine; glutamine; tyrosine; arginine; glycine; proline; serine; aspartate; glutamate; Pi; sulfate; Fe2+; Na+; HCO3-; H+; K+; choline; Fe3+; riboflavin; pantothenate; folate; thiamin; cholesterol; inositol; cystine.
Boundary reactions, lysosome, closed by default: cholesterol-ester pool; cholesterol-ester pool.

Subsystem: Exchange reactions